One subsystem of Model Exported from COBRA Toolbox (hongzhonglu/yeast_GEM_multi_omics_analysis), a genome-scale metabolic model of Saccharomyces cerevisiae S288C: 12 reactions and 11 genes.

1. thiosulfate:cyanide sulfurtranserase
   hydrogen cyanide + thiosulfate <-> 2 H+ + sulphite + thiocyanate  (cytoplasm)
   Genes: TUM1 or RDL1 or RDL2
   Note: added after new annotation (PR #142) | MetaNetX ID curated (PR #220) | model.S(606,3687) curated (PR #222)

2. hypotaurine:NAD+ oxidoreductase
   H2O + NAD + hypotaurine -> H+ + NADH + taurine  (cytoplasm)

3. FMNH2-dependent alkanesulfonate monooxygenase
   FMNH2 + oxygen + 2-hydroxyethane-1-sulfonate -> FMN + glycolaldehyde + 2 H+ + H2O + sulphite  (cytoplasm)

4. sulfite reductase (NADPH2)
   4 H+ + 3 NADPH + sulphite -> 3 H2O + hydrogen sulfide + 3 NADP(+)  (cytoplasm)
   Genes: MET10 and MET5
   Note: model.S(601,786) curated (PR #222)

5. Hydrogen sulfide oxidation
   hydrogen sulfide + 2 oxygen -> H+ + sulphate  (cytoplasm)
   Note: added after the Biolog update (PR #149); general sulfur metabolism_S Source

6. sulfate adenylyltransferase (ADP)
   ADP + H+ + sulphate -> 5'-adenylyl sulfate + phosphate  (cytoplasm)
   Genes: APA1

7. adenylyl-sulfate kinase
   5'-adenylyl sulfate + ATP -> 3'-phospho-5'-adenylyl sulfate + ADP + H+  (cytoplasm)
   Genes: MET14

8. phosphoadenylyl-sulfate reductase (thioredoxin)
   3'-phospho-5'-adenylyl sulfate + TRX1 -> adenosine 3',5'-bismonophosphate + H+ + sulphite + TRX1 disulphide  (cytoplasm)
   Genes: (TRX2 and MET16) or (TRX1 and MET16)
   Note: model.S(601,680) curated (PR #222)

9. 3',5'-bisphosphate nucleotidase
   adenosine 3',5'-bismonophosphate + H2O -> AMP + phosphate  (cytoplasm)
   Genes: MET22

10. 3-mercaptopyruvate sulfurtransferase
   TRX1 + 3-mercaptopyruvate <-> hydrogen sulfide + pyruvate + TRX1 disulphide  (cytoplasm)
   Genes: TUM1
   Note: Sulfur volatiles curation (PR #296)

11. trithionate thiosulfohydrolase
   H2O + trithionate <-> sulphate + thiosulfate  (cytoplasm)
   Note: Sulfur volatiles curation (PR #296)

12. L-cysteine:2-oxoglutarate aminotransferase
   2-oxoglutarate + L-cysteine <-> L-glutamate + 3-mercaptopyruvate  (cytoplasm)
   Note: Sulfur volatiles curation (PR #296)

Subsystem: Sulfur metabolism